Pathway: Metabolic pathways - Artibeus jamaicensis (Jamaican fruit-eating bat) (part 11 of 14)
KEGG pathway ajm01100
Organism: Artibeus jamaicensis (Jamaican fruit-eating bat) (Eukaryotes > Animals > Mammals > Chiroptera)
Genes are placed on KEGG's reference pathway by orthology. The organism may not use every step.

## Further reactions
  Propanoate <=> Propanoyl-CoA. ATP + Propanoate + CoA <=> AMP + Diphosphate + Propanoyl-CoA (R00925, EC 6.2.1.1, 6.2.1.17). Catalysed by acetyl-CoA synthetase: ACSS1, ACSS2; propionyl-CoA synthetase: ACSS3 (119058972).
  D-Tagatose 6-phosphate <=> D-Tagatose 1,6-bisphosphate. D-Tagatose 6-phosphate + ATP <=> D-Tagatose 1,6-bisphosphate + ADP (R03236, EC 2.7.1.11). Catalysed by 6-phosphofructokinase 1: PFKM, PFKP, PFKL.
  D-Tagatose 6-phosphate <=> D-Tagatose 1,6-bisphosphate. CTP + D-Tagatose 6-phosphate <=> CDP + D-Tagatose 1,6-bisphosphate (R03237, EC 2.7.1.11). Catalysed by 6-phosphofructokinase 1: PFKM, PFKP, PFKL.
  D-Tagatose 6-phosphate <=> D-Tagatose 1,6-bisphosphate. UTP + D-Tagatose 6-phosphate <=> UDP + D-Tagatose 1,6-bisphosphate (R03238, EC 2.7.1.11). Catalysed by 6-phosphofructokinase 1: PFKM, PFKP, PFKL.
  D-Tagatose 6-phosphate <=> D-Tagatose 1,6-bisphosphate. ITP + D-Tagatose 6-phosphate <=> IDP + D-Tagatose 1,6-bisphosphate (R03239, EC 2.7.1.11). Catalysed by 6-phosphofructokinase 1: PFKM, PFKP, PFKL.
  D-myo-Inositol 1,4,5-trisphosphate <=> 1D-myo-Inositol 1,4-bisphosphate. D-myo-Inositol 1,4,5-trisphosphate + H2O <=> 1D-myo-Inositol 1,4-bisphosphate + Orthophosphate (R03394, EC 3.1.3.56). Catalysed by inositol polyphosphate 5-phosphatase INPP5A: INPP5A; inositol polyphosphate 5-phosphatase INPP5J/K: INPP5K, INPP5J.
  1D-myo-Inositol 1,4-bisphosphate <=> myo-Inositol 4-phosphate. 1D-myo-Inositol 1,4-bisphosphate + H2O <=> myo-Inositol 4-phosphate + Orthophosphate (R03393, EC 3.1.3.57). Catalysed by inositol polyphosphate 1-phosphatase: INPP1.
  myo-Inositol 4-phosphate <=> myo-Inositol. myo-Inositol 4-phosphate + H2O <=> myo-Inositol + Orthophosphate (R01186, EC 3.1.3.25). Catalysed by myo-inositol-1(or 4)-monophosphatase: IMPA2, IMPA1.
  D-myo-Inositol 1,4,5-trisphosphate <=> 1D-myo-Inositol 1,3,4,5-tetrakisphosphate. 1D-myo-Inositol 1,3,4,5-tetrakisphosphate + H2O <=> D-myo-Inositol 1,4,5-trisphosphate + Orthophosphate (R03434, EC 3.1.3.62). Catalysed by multiple inositol-polyphosphate phosphatase / 2,3-bisphosphoglycerate 3-phosphatase: MINPP1.
  1D-myo-Inositol 1,3,4,5-tetrakisphosphate <=> 1D-myo-Inositol 1,3,4-trisphosphate. ATP + 1D-myo-Inositol 1,3,4-trisphosphate <=> ADP + 1D-myo-Inositol 1,3,4,5-tetrakisphosphate (R03428, EC 2.7.1.159). Catalysed by inositol-1,3,4-trisphosphate 5/6-kinase / inositol-tetrakisphosphate 1-kinase: ITPK1.
  D-myo-Inositol 1,4,5-trisphosphate <=> 1D-myo-Inositol 1,4,5,6-tetrakisphosphate. ATP + D-myo-Inositol 1,4,5-trisphosphate <=> ADP + 1D-myo-Inositol 1,4,5,6-tetrakisphosphate (R05800, EC 2.7.1.151). Catalysed by inositol-polyphosphate multikinase: IPMK.
  1D-myo-Inositol 1,4,5,6-tetrakisphosphate <=> 1D-myo-Inositol 1,3,4,5,6-pentakisphosphate. ATP + 1D-myo-Inositol 1,4,5,6-tetrakisphosphate <=> ADP + 1D-myo-Inositol 1,3,4,5,6-pentakisphosphate (R05801, EC 2.7.1.151). Catalysed by inositol-polyphosphate multikinase: IPMK.
  Putrescine <=> 4-Aminobutyraldehyde. Putrescine + Oxygen + H2O <=> 4-Aminobutyraldehyde + Ammonia + Hydrogen peroxide (R01151, EC 1.4.3.22). Catalysed by diamine oxidase: AOC1.
  4-Aminobutyraldehyde <=> 4-Aminobutanoate. 4-Aminobutyraldehyde + NADP+ + H2O <=> 4-Aminobutanoate + NADPH + H+ (R01986, EC 1.2.1.3). Catalysed by aldehyde dehydrogenase (NAD+): ALDH2, ALDH1B1, ALDH16A1, 119046193, 119053672, 119054297, ALDH3A2; aldehyde dehydrogenase family 9 member A1: ALDH9A1; aldehyde dehydrogenase family 7 member A1: ALDH7A1.
  4-Aminobutyraldehyde <=> 4-Aminobutanoate. 4-Aminobutyraldehyde + NAD+ + H2O <=> 4-Aminobutanoate + NADH + H+ (R02549, EC 1.2.1.3). Catalysed by aldehyde dehydrogenase (NAD+): ALDH2, ALDH1B1, ALDH16A1, 119046193, 119053672, 119054297, ALDH3A2; aldehyde dehydrogenase family 9 member A1: ALDH9A1; aldehyde dehydrogenase family 7 member A1: ALDH7A1.
  N-Methylputrescine <=> 1-Methylpyrrolinium. N-Methylputrescine + Oxygen + H+ <=> 1-Methylpyrrolinium + Hydrogen peroxide + Ammonia (R04027, EC 1.4.3.21). Catalysed by primary-amine oxidase: AOC3, AOC2.
  Putrescine <=> N-Acetylputrescine. Acetyl-CoA + Putrescine <=> CoA + N-Acetylputrescine (R01154, EC 2.3.1.57). Catalysed by diamine N-acetyltransferase: SAT1 (119047497), SAT2 (119053544).
  Spermidine <=> Spermine. S-Adenosylmethioninamine + Spermidine <=> 5'-Methylthioadenosine + Spermine (R02869, EC 2.5.1.22). Catalysed by spermine synthase: SMS (119037308), 119052450.
  Spermidine <=> Putrescine. Spermidine + Oxygen + H2O <=> Putrescine + 3-Aminopropanal + Hydrogen peroxide (R09077, EC 1.5.3.17). Catalysed by polyamine oxidase: 119038304, 119044760.
  5-Hydroxy-L-tryptophan <=> 5-Hydroxy-N-formylkynurenine. 5-Hydroxy-L-tryptophan + Oxygen <=> 5-Hydroxy-N-formylkynurenine (R02702, EC 1.13.11.52). Catalysed by indoleamine 2,3-dioxygenase: IDO2, IDO1.
  5-Hydroxy-N-formylkynurenine <=> 5-Hydroxykynurenine. 5-Hydroxy-N-formylkynurenine + H2O <=> 5-Hydroxykynurenine + Formate (R04911, EC 3.5.1.9). Catalysed by arylformamidase: AFMID.
  L-Noradrenaline <=> 3,4-Dihydroxymandelaldehyde. L-Noradrenaline + H2O + Oxygen <=> 3,4-Dihydroxymandelaldehyde + Ammonia + Hydrogen peroxide (R02532, EC 1.4.3.4). Catalysed by monoamine oxidase: MAOB, MAOA.
  3,4-Dihydroxymandelaldehyde <=> L-Adrenaline. L-Adrenaline + H2O + Oxygen <=> 3,4-Dihydroxymandelaldehyde + Methylamine + Hydrogen peroxide (R02919, EC 1.4.3.4). Catalysed by monoamine oxidase: MAOB, MAOA.
  L-Adrenaline <=> L-Metanephrine. S-Adenosyl-L-methionine + L-Adrenaline <=> S-Adenosyl-L-homocysteine + L-Metanephrine (R02920, EC 2.1.1.6). Catalysed by catechol O-methyltransferase: LRRC51, COMT, TOMT.
  L-Metanephrine <=> 3-Methoxy-4-hydroxyphenylglycolaldehyde. L-Metanephrine + H2O + Oxygen <=> 3-Methoxy-4-hydroxyphenylglycolaldehyde + Hydrogen peroxide + Methylamine (R04894, EC 1.4.3.4). Catalysed by monoamine oxidase: MAOB, MAOA.
  3-Methoxy-4-hydroxyphenylglycolaldehyde <=> 3-Methoxy-4-hydroxymandelate. 3-Methoxy-4-hydroxyphenylglycolaldehyde + NAD+ + H2O <=> 3-Methoxy-4-hydroxymandelate + NADH + H+ (R04891, EC 1.2.1.5). Catalysed by aldehyde dehydrogenase (NAD(P)+): 119041819, ALDH3B1, ALDH3A1.
  3-Methoxy-4-hydroxyphenylglycolaldehyde <=> 3-Methoxy-4-hydroxymandelate. 3-Methoxy-4-hydroxyphenylglycolaldehyde + NADP+ + H2O <=> 3-Methoxy-4-hydroxymandelate + NADPH + H+ (R04892, EC 1.2.1.5). Catalysed by aldehyde dehydrogenase (NAD(P)+): 119041819, ALDH3B1, ALDH3A1.
  3,4-Dihydroxymandelaldehyde <=> 3,4-Dihydroxyphenylethyleneglycol. 3,4-Dihydroxyphenylethyleneglycol + NAD+ <=> 3,4-Dihydroxymandelaldehyde + NADH + H+ (R04880, EC 1.1.1.1). Catalysed by S-(hydroxymethyl)glutathione dehydrogenase / alcohol dehydrogenase: ADH5; alcohol dehydrogenase 1/7: 119054086, ADH1C; alcohol dehydrogenase 6: ADH6; alcohol dehydrogenase 4: ADH4.
  3,4-Dihydroxyphenylethyleneglycol <=> 3-Methoxy-4-hydroxyphenylethyleneglycol. S-Adenosyl-L-methionine + 3,4-Dihydroxyphenylethyleneglycol <=> S-Adenosyl-L-homocysteine + 3-Methoxy-4-hydroxyphenylethyleneglycol (R04881, EC 2.1.1.6). Catalysed by catechol O-methyltransferase: LRRC51, COMT, TOMT.
  3,4-Dihydroxymandelaldehyde <=> 3,4-Dihydroxymandelate. 3,4-Dihydroxymandelaldehyde + NAD+ + H2O <=> 3,4-Dihydroxymandelate + NADH + H+ (R04882, EC 1.2.1.5). Catalysed by aldehyde dehydrogenase (NAD(P)+): 119041819, ALDH3B1, ALDH3A1.
  3,4-Dihydroxymandelate <=> 3-Methoxy-4-hydroxymandelate. S-Adenosyl-L-methionine + 3,4-Dihydroxymandelate <=> S-Adenosyl-L-homocysteine + 3-Methoxy-4-hydroxymandelate (R04887, EC 2.1.1.6). Catalysed by catechol O-methyltransferase: LRRC51, COMT, TOMT.
  3,4-Dihydroxymandelaldehyde <=> 3,4-Dihydroxymandelate. 3,4-Dihydroxymandelaldehyde + NADP+ + H2O <=> 3,4-Dihydroxymandelate + NADPH + H+ (R04883, EC 1.2.1.5). Catalysed by aldehyde dehydrogenase (NAD(P)+): 119041819, ALDH3B1, ALDH3A1.
  L-Noradrenaline <=> L-Normetanephrine. S-Adenosyl-L-methionine + L-Noradrenaline <=> S-Adenosyl-L-homocysteine + L-Normetanephrine (R02534, EC 2.1.1.6). Catalysed by catechol O-methyltransferase: LRRC51, COMT, TOMT.
  L-Normetanephrine <=> 3-Methoxy-4-hydroxyphenylglycolaldehyde. L-Normetanephrine + H2O + Oxygen <=> 3-Methoxy-4-hydroxyphenylglycolaldehyde + Ammonia + Hydrogen peroxide (R04893, EC 1.4.3.4). Catalysed by monoamine oxidase: MAOB, MAOA.
  L-Glutamate 5-semialdehyde <=> L-Glutamate. L-Glutamate 5-semialdehyde + NAD+ + H2O <=> L-Glutamate + NADH + H+ (R00245, EC 1.2.1.88). Catalysed by 1-pyrroline-5-carboxylate dehydrogenase: ALDH4A1.
  L-Glutamate 5-semialdehyde <=> N-Acetyl-L-glutamate 5-semialdehyde. Acetyl-CoA + L-Glutamate 5-semialdehyde <=> CoA + N-Acetyl-L-glutamate 5-semialdehyde (R12085, EC 2.3.1.271). Catalysed by L-glutamate-5-semialdehyde N-acetyltransferase: 119047816.
  3'-Phosphoadenylyl sulfate <=> Adenylyl sulfate. 3'-Phosphoadenylyl sulfate + H2O <=> Adenylyl sulfate + Orthophosphate (R00508, EC 3.1.3.7). Catalysed by 3'(2'), 5'-bisphosphate nucleotidase: BPNT1 (119036524); Golgi-resident PAP phosphatase: BPNT2 (119065567).
  D-Galactose <=> Galactitol. D-Galactose + NADH + H+ <=> Galactitol + NAD+ (R01093, EC 1.1.1.21). Catalysed by aldehyde reductase: 119060061, 119061669, AKR1B1.
  D-Galactose <=> Galactitol. D-Galactose + NADPH + H+ <=> Galactitol + NADP+ (R01095, EC 1.1.1.21). Catalysed by aldehyde reductase: 119060061, 119061669, AKR1B1.
  UDP-L-arabinose <=> UDP-L-arabinofuranose (R09009, EC 5.4.99.30). Catalysed by reversibly glycosylated polypeptide / UDP-arabinopyranose mutase: 119059770.
  Arabinan <=> L-Arabinose. Arabinan + H2O <=> Arabinan + L-Arabinose (R01762, EC 3.2.1.55). Catalysed by alpha-L-arabinofuranosidase: 119037833.
  UDP-alpha-D-galactose <=> Lactose. UDP-alpha-D-galactose + D-Glucose <=> UDP + Lactose (R00503, EC 2.4.1.22). Catalysed by alpha-lactalbumin: LALBA (119041658); beta-1,4-galactosyltransferase 1: B4GALT1; beta-1,4-galactosyltransferase 2: B4GALT2.
  Lactose <=> alpha-D-Glucose + D-Galactose. Lactose + H2O <=> alpha-D-Glucose + D-Galactose (R01678, EC 3.2.1.108, 3.2.1.23). Catalysed by lactase-phlorizin hydrolase: LCT (119040600); beta-galactosidase: GLB1.
  Raffinose <=> Sucrose. Raffinose + H2O <=> D-Galactose + Sucrose (R01103, EC 3.2.1.22). Catalysed by alpha-galactosidase: GLA (119038495).
  Melibiose <=> D-Glucose. Melibiose + H2O <=> D-Galactose + D-Glucose (R01101, EC 3.2.1.22). Catalysed by alpha-galactosidase: GLA.
  D-Gal alpha 1->6D-Gal alpha 1->6D-Glucose <=> D-Galactose. D-Gal alpha 1->6D-Gal alpha 1->6D-Glucose + H2O <=> D-Galactose + Melibiose (R05549, EC 3.2.1.22). Catalysed by alpha-galactosidase: GLA.
  Raffinose <=> Stachyose. Stachyose + H2O <=> Raffinose + D-Galactose (R03634, EC 3.2.1.22). Catalysed by alpha-galactosidase: GLA.
  1-Alkyl-2-acylglycerol <=> 1-Alkyl-2-acylglycerophosphoethanolamine. CDP-ethanolamine + 1-Alkyl-2-acylglycerol <=> CMP + 1-Alkyl-2-acylglycerophosphoethanolamine (R06364, EC 2.7.8.1). Catalysed by ethanolaminephosphotransferase: SELENOI; choline/ethanolamine phosphotransferase: CEPT1.
  sn-Glycerol 3-phosphate <=> Glycerone phosphate. sn-Glycerol 3-phosphate + NAD+ <=> Glycerone phosphate + NADH + H+ (R00842, EC 1.1.1.8). Catalysed by glycerol-3-phosphate dehydrogenase (NAD+): GPD1 (119042756), GPD1L (119051453).
  sn-Glycerol 3-phosphate <=> Glycerol. ATP + Glycerol <=> ADP + sn-Glycerol 3-phosphate (R00847, EC 2.7.1.30). Catalysed by glycerol kinase: GK2 (119044271), 119062303.
  sn-Glycerol 3-phosphate <=> Glycerone phosphate. sn-Glycerol 3-phosphate + FAD <=> Glycerone phosphate + FADH2 (R00848, EC 1.1.5.3). Catalysed by glycerol-3-phosphate dehydrogenase: GPD2 (119044114).
  Acylglycerone phosphate <=> O-Alkylglycerone phosphate. Acylglycerone phosphate + Long-chain alcohol <=> O-Alkylglycerone phosphate + Long-chain acid anion (R04311, EC 2.5.1.26). Catalysed by alkyldihydroxyacetonephosphate synthase: AGPS (119037729).
  1-Alkyl-2-acetyl-sn-glycerol <=> 2-Acetyl-1-alkyl-sn-glycero-3-phosphocholine. CDP-choline + 1-Alkyl-2-acetyl-sn-glycerol <=> CMP + 2-Acetyl-1-alkyl-sn-glycero-3-phosphocholine (R04321, EC 2.7.8.2). Catalysed by diacylglycerol cholinephosphotransferase: CHPT1; choline/ethanolamine phosphotransferase: CEPT1.
  2-Acetyl-1-alkyl-sn-glycero-3-phosphocholine <=> 1-Organyl-2-lyso-sn-glycero-3-phosphocholine. Acetyl-CoA + 1-Organyl-2-lyso-sn-glycero-3-phosphocholine <=> CoA + 2-Acetyl-1-alkyl-sn-glycero-3-phosphocholine (R03437, EC 2.3.1.67). Catalysed by lysophosphatidylcholine acyltransferase / lyso-PAF acetyltransferase: LPCAT1 (119043372), LPCAT2 (119046440); lysophospholipid acyltransferase: LPCAT4 (119040255).
  1-Organyl-2-lyso-sn-glycero-3-phosphocholine <=> 1-Radyl-2-acyl-sn-glycero-3-phosphocholine. Acyl-CoA + 1-Organyl-2-lyso-sn-glycero-3-phosphocholine <=> CoA + 1-Radyl-2-acyl-sn-glycero-3-phosphocholine (R03438, EC 2.3.1.23). Catalysed by lysophosphatidylcholine acyltransferase / lyso-PAF acetyltransferase: LPCAT1, LPCAT2.
  1-Organyl-2-lyso-sn-glycero-3-phosphocholine <=> 1-Radyl-2-acyl-sn-glycero-3-phosphocholine. 1-Radyl-2-acyl-sn-glycero-3-phosphocholine + H2O <=> 1-Organyl-2-lyso-sn-glycero-3-phosphocholine + Carboxylate (R07387, EC 3.1.1.4). Catalysed by secretory phospholipase A2: PLA2G12B, PLA2G2E, PLA2G2D, PLA2G2A, PLA2G5, PLA2G2C, PLA2G2F, PLA2G10, PLA2G12A, PLA2G1B, PLA2G3; phospholipase B1, membrane-associated: PLB1; cytosolic phospholipase A2: PLA2G4A, PLA2G4B, PLA2G4E, PLA2G4F, PLA2G4D; calcium-independent phospholipase A2: PLA2G6; HRAS-like suppressor 3: 119045505.
  2-Acetyl-1-alkyl-sn-glycero-3-phosphocholine <=> 1-Organyl-2-lyso-sn-glycero-3-phosphocholine. 2-Acetyl-1-alkyl-sn-glycero-3-phosphocholine + H2O <=> 1-Organyl-2-lyso-sn-glycero-3-phosphocholine + Acetate (R04452, EC 3.1.1.47). Catalysed by platelet-activating factor acetylhydrolase: PAFAH2 (119042202), PLA2G7 (119047182); platelet-activating factor acetylhydrolase IB subunit alpha: PAFAH1B1 (119040655); platelet-activating factor acetylhydrolase IB subunit beta/gamma: PAFAH1B2 (119050783), PAFAH1B3 (119060122).
  1,2-Diacyl-sn-glycerol <=> Phosphatidate. ATP + 1,2-Diacyl-sn-glycerol <=> ADP + Phosphatidate (R02240, EC 2.7.1.107). Catalysed by diacylglycerol kinase (ATP): DGKQ (119035562), DGKG (119037476), DGKH (119039034), DGKB (119045617), DGKD (119048294), DGKA (119048541), DGKI (119052949), DGKK (119059256), DGKE (119062578), DGKZ (119064412).
  N-Acetyl-D-glucosamine 6-phosphate <=> D-Glucosamine 6-phosphate. N-Acetyl-D-glucosamine 6-phosphate + H2O <=> D-Glucosamine 6-phosphate + Acetate (R02059, EC 3.5.1.25). Catalysed by N-acetylglucosamine-6-phosphate deacetylase: AMDHD2 (119058214).
  cis-4-Hydroxy-D-proline <=> 1-Pyrroline-4-hydroxy-2-carboxylate. cis-4-Hydroxy-D-proline + Oxygen <=> 1-Pyrroline-4-hydroxy-2-carboxylate + Hydrogen peroxide (R04221, EC 1.4.3.3). Catalysed by D-amino-acid oxidase: DAO.
  3-(Methylthio)propanoate <=> 1,2-Dihydroxy-5-(methylthio)pent-1-en-3-one. 1,2-Dihydroxy-5-(methylthio)pent-1-en-3-one + Oxygen <=> 3-(Methylthio)propanoate + Formate + CO (R07363, EC 1.13.11.53). Catalysed by 1,2-dihydroxy-3-keto-5-methylthiopentene dioxygenase: ADI1.
  Ethylene oxide <=> Ethylene glycol. Ethylene oxide + H2O <=> Ethylene glycol (R05842, EC 3.3.2.10). Catalysed by soluble epoxide hydrolase / lipid-phosphate phosphatase: EPHX2 (119044629).
  Phytic acid <=> 1-Diphosinositol pentakisphosphate. ATP + Phytic acid <=> ADP + 1-Diphosinositol pentakisphosphate (R05799, EC 2.7.4.24). Catalysed by inositol-hexakisphosphate/diphosphoinositol-pentakisphosphate 1-kinase: PPIP5K2 (119047251), PPIP5K1 (119056510).
  1-Diphosinositol pentakisphosphate <=> 1D-myo-Inositol 1,5-bis(diphosphate) 2,3,4,6-tetrakisphosphate. ATP + 1-Diphosinositol pentakisphosphate <=> ADP + 1D-myo-Inositol 1,5-bis(diphosphate) 2,3,4,6-tetrakisphosphate (R10548, EC 2.7.4.21). Catalysed by inositol-hexakisphosphate 5-kinase: IP6K2 (119036609), IP6K1 (119036670), IP6K3 (119041239).
  Phytic acid <=> 5-PP-InsP5. ATP + Phytic acid <=> ADP + 5-PP-InsP5 (R09087, EC 2.7.4.21). Catalysed by inositol-hexakisphosphate 5-kinase: IP6K2, IP6K1, IP6K3.
  5-PP-InsP5 <=> 1D-myo-Inositol 1,5-bis(diphosphate) 2,3,4,6-tetrakisphosphate. ATP + 5-PP-InsP5 <=> ADP + 1D-myo-Inositol 1,5-bis(diphosphate) 2,3,4,6-tetrakisphosphate (R08964, EC 2.7.4.24). Catalysed by inositol-hexakisphosphate/diphosphoinositol-pentakisphosphate 1-kinase: PPIP5K2, PPIP5K1.
  Calcidiol <=> Secalciferol. Calcidiol + 2 Reduced adrenal ferredoxin + 2 H+ + Oxygen <=> Secalciferol + 2 Oxidized adrenal ferredoxin + H2O (R09516, EC 1.14.15.16). Catalysed by vitamin D3 24-hydroxylase: 119040651.
  Calcitriol <=> Calcitetrol. Calcitriol + 2 Reduced adrenal ferredoxin + 2 H+ + Oxygen <=> Calcitetrol + 2 Oxidized adrenal ferredoxin + H2O (R09515, EC 1.14.15.16). Catalysed by vitamin D3 24-hydroxylase: 119040651.
  1-Acylglycerol <=> 1-Acyl-sn-glycerol 3-phosphate. ATP + 1-Acylglycerol <=> ADP + 1-Acyl-sn-glycerol 3-phosphate (R02757, EC 2.7.1.94). Catalysed by acylglycerol kinase: AGK (119044518).
  1-Acylglycerol <=> 1,2-Diacyl-sn-glycerol. Acyl-CoA + 1-Acylglycerol <=> CoA + 1,2-Diacyl-sn-glycerol (R03755, EC 2.3.1.22). Catalysed by 2-acylglycerol O-acyltransferase 3: MOGAT3; 2-acylglycerol O-acyltransferase 2: MOGAT2 (119038939), 119044720; 2-acylglycerol O-acyltransferase 1: MOGAT1 (119050967).
  1-Acylglycerol <=> 1,2-Diacyl-sn-glycerol. 2,3-Dehydroacyl-CoA + 1-Acylglycerol <=> CoA + 1,2-Diacyl-sn-glycerol (R03756, EC 2.3.1.22). Catalysed by 2-acylglycerol O-acyltransferase 3: MOGAT3; 2-acylglycerol O-acyltransferase 2: MOGAT2, 119044720; 2-acylglycerol O-acyltransferase 1: MOGAT1.
  Lactosylceramide <=> Globotriaosylceramide. H2O + Globotriaosylceramide <=> D-Galactose + Lactosylceramide (R05961, EC 3.2.1.22). Catalysed by alpha-galactosidase: GLA.
  Globotriaosylceramide <=> Globoside. H2O + Globoside <=> N-Acetyl-D-galactosamine + Globotriaosylceramide (R05963, EC 3.2.1.52). Catalysed by hexosaminidase: HEXA, HEXB.
  Globoside <=> Galactosylgloboside. UDP-D-galactose + Globoside <=> UDP + Galactosylgloboside (R05964, EC 2.4.1.-). Catalysed by beta-1,3-galactosyltransferase 5: B3GALT5.
  Galactosylgloboside <=> Monosialylgalactosylgloboside. CMP-N-acetylneuraminate + Galactosylgloboside <=> CMP + Monosialylgalactosylgloboside (R05967, EC 2.4.3.2). Catalysed by beta-galactoside alpha-2,3-sialyltransferase (sialyltransferase 4A): ST3GAL1; beta-galactoside alpha-2,3-sialyltransferase (sialyltransferase 4B): ST3GAL2.
  Monosialylgalactosylgloboside <=> V3(NeuAc)2-Gb5Cer. Monosialylgalactosylgloboside + CMP-N-acetylneuraminate <=> V3(NeuAc)2-Gb5Cer + CMP (R13175, EC 2.4.3.8). Catalysed by alpha-N-acetylneuraminate alpha-2,8-sialyltransferase (sialyltransferase 8A): ST8SIA1.
  Globoside <=> IV4-alpha-Gal-Gb4Cer. UDP-D-galactose + Globoside <=> UDP + IV4-alpha-Gal-Gb4Cer (R11376, EC 2.4.1.228). Catalysed by lactosylceramide 4-alpha-galactosyltransferase: A4GALT.
  IV4-alpha-Gal-Gb4Cer <=> NORint. UDP-N-acetyl-D-galactosamine + IV4-alpha-Gal-Gb4Cer <=> UDP + NORint (R11379, EC 2.4.1.79). Catalysed by galactosylgalactosylglucosylceramide beta-D-acetylgalactosaminyltransferase: B3GALNT1.
  NORint <=> NOR2 antigen. UDP-D-galactose + NORint <=> UDP + NOR2 antigen (R11377, EC 2.4.1.228). Catalysed by lactosylceramide 4-alpha-galactosyltransferase: A4GALT.
  Lactosylceramide <=> iGb3-Cer. UDP-D-galactose + Lactosylceramide <=> UDP + iGb3-Cer (R11320, EC 2.4.1.87). Catalysed by alpha-1,3-galactosyltransferase 2: A3GALT2 (119052438).
  GM3 <=> GM2. UDP-N-acetyl-D-galactosamine + GM3 <=> UDP + GM2 (R05939, EC 2.4.1.92). Catalysed by (N-Acetylneuraminyl)-galactosylglucosylceramide N-acetylgalactosaminyltransferase: B4GALNT1 (119035675).
  GM2 <=> GM1. UDP-D-galactose + GM2 <=> UDP + GM1 (R05941, EC 2.4.1.62). Catalysed by ganglioside galactosyltransferase: B3GALT4 (119041188).
  GM1 <=> GD1a. CMP-N-acetylneuraminate + GM1 <=> CMP + GD1a (R05942, EC 2.4.3.2). Catalysed by beta-galactoside alpha-2,3-sialyltransferase (sialyltransferase 4A): ST3GAL1; beta-galactoside alpha-2,3-sialyltransferase (sialyltransferase 4B): ST3GAL2.
  GD1a <=> GT1a. CMP-N-acetylneuraminate + GD1a <=> CMP + GT1a (R05943, EC 2.4.3.-). Catalysed by alpha-N-acetyl-neuraminate alpha-2,8-sialyltransferase (sialyltransferase 8E): ST8SIA5.
  GM2 <=> GM1. GM1 + H2O <=> GM2 + D-Galactose (R06010, EC 3.2.1.23). Catalysed by beta-galactosidase: GLB1.
  GM3 <=> GM2. GM2 + H2O <=> GM3 + N-Acetyl-D-galactosamine (R06004, EC 3.2.1.52). Catalysed by hexosaminidase: HEXA, HEXB.
  GD3 <=> GD2. UDP-N-acetyl-D-galactosamine + GD3 <=> UDP + GD2 (R05946, EC 2.4.1.92). Catalysed by (N-Acetylneuraminyl)-galactosylglucosylceramide N-acetylgalactosaminyltransferase: B4GALNT1.
  GD2 <=> GD1b. UDP-D-galactose + GD2 <=> UDP + GD1b (R05948, EC 2.4.1.62). Catalysed by ganglioside galactosyltransferase: B3GALT4.
  GD1b <=> GT1b. CMP-N-acetylneuraminate + GD1b <=> CMP + GT1b (R05949, EC 2.4.3.2). Catalysed by beta-galactoside alpha-2,3-sialyltransferase (sialyltransferase 4A): ST3GAL1; beta-galactoside alpha-2,3-sialyltransferase (sialyltransferase 4B): ST3GAL2.
  GT1b <=> GQ1b. CMP-N-acetylneuraminate + GT1b <=> CMP + GQ1b (R05950, EC 2.4.99.-). Catalysed by alpha-N-acetyl-neuraminate alpha-2,8-sialyltransferase (sialyltransferase 8E): ST8SIA5.
  GT3 <=> GT2. UDP-N-acetyl-D-galactosamine + GT3 <=> UDP + GT2 (R05952, EC 2.4.1.92). Catalysed by (N-Acetylneuraminyl)-galactosylglucosylceramide N-acetylgalactosaminyltransferase: B4GALNT1.
  GT2 <=> GT1c. UDP-D-galactose + GT2 <=> UDP + GT1c (R05953, EC 2.4.1.62). Catalysed by ganglioside galactosyltransferase: B3GALT4.
  Choline phosphate <=> Choline. Choline phosphate + H2O <=> Choline + Orthophosphate (R06871, EC 3.1.3.75). Catalysed by phosphoethanolamine/phosphocholine phosphatase: PHOSPHO1 (119052610).
  Phosphatidylethanolamine <=> Phosphatidate. Phosphatidylethanolamine + H2O <=> Ethanolamine + Phosphatidate (R02051, EC 3.1.4.4). Catalysed by phospholipase D1/2: 119039312, PLD2, PLD1; phospholipase D3/4: PLD3, PLD4.
  Phosphatidylethanolamine <=> Phosphatidylserine. Phosphatidylethanolamine + L-Serine <=> Phosphatidylserine + Ethanolamine (R07376, EC 2.7.8.29). Catalysed by phosphatidylserine synthase 2: PTDSS2 (119062197).
  CDP-diacylglycerol <=> Phosphatidylglycerophosphate. CDP-diacylglycerol + sn-Glycerol 3-phosphate <=> CMP + Phosphatidylglycerophosphate (R01801, EC 2.7.8.5). Catalysed by CDP-diacylglycerol---glycerol-3-phosphate 3-phosphatidyltransferase: PGS1 (119058548).
  CDP-diacylglycerol + Phosphatidylglycerol <=> Cardiolipin. Phosphatidylglycerol + CDP-diacylglycerol <=> Cardiolipin + CMP (R02030, EC 2.7.8.41). Catalysed by cardiolipin synthase (CMP-forming): CRLS1 (119051145).
  D-Glucose 6-phosphate <=> D-Glucose. ATP + D-Glucose <=> ADP + D-Glucose 6-phosphate (R00299, EC 2.7.1.1, 2.7.1.2). Catalysed by hexokinase: HK1, HKDC1, HK2, HK3; glucokinase: GCK.
  D-Glucose 6-phosphate <=> D-Glucose. D-Glucose 6-phosphate + H2O <=> D-Glucose + Orthophosphate (R00303, EC 3.1.3.9). Catalysed by glucose-6-phosphatase: G6PC3, G6PC2, G6PC1.
  D-Glucose 6-phosphate <=> D-Fructose 6-phosphate (R00771, EC 5.3.1.9). Catalysed by glucose-6-phosphate isomerase: GPI.
  D-Glucose 6-phosphate <=> 1D-myo-Inositol 3-phosphate (R07324, EC 5.5.1.4). Catalysed by myo-inositol-1-phosphate synthase: ISYNA1 (119046843).
  D-Ornithine <=> 5-Amino-2-oxopentanoic acid. D-Ornithine + H2O + Oxygen <=> 5-Amino-2-oxopentanoic acid + Ammonia + Hydrogen peroxide (R02457, EC 1.4.3.3). Catalysed by D-amino-acid oxidase: DAO.
  Lactosylceramide <=> Glucosylceramide. Lactosylceramide + H2O <=> Glucosylceramide + D-Galactose (R03355, EC 3.2.1.23). Catalysed by beta-galactosidase: GLB1.
  Lactosylceramide <=> GA2. UDP-N-acetyl-D-galactosamine + Lactosylceramide <=> UDP + GA2 (R05938, EC 2.4.1.92). Catalysed by (N-Acetylneuraminyl)-galactosylglucosylceramide N-acetylgalactosaminyltransferase: B4GALNT1.
  GA2 <=> Asialo-GM1. UDP-D-galactose + GA2 <=> UDP + Asialo-GM1 (R05956, EC 2.4.1.62). Catalysed by ganglioside galactosyltransferase: B3GALT4.
  Asialo-GM1 <=> GM1b. CMP-N-acetylneuraminate + Asialo-GM1 <=> CMP + GM1b (R05957, EC 2.4.3.2). Catalysed by beta-galactoside alpha-2,3-sialyltransferase (sialyltransferase 4A): ST3GAL1; beta-galactoside alpha-2,3-sialyltransferase (sialyltransferase 4B): ST3GAL2.
  GM1b <=> GD1c. CMP-N-acetylneuraminate + GM1b <=> CMP + GD1c (R05958). Catalysed by alpha-N-acetyl-neuraminate alpha-2,8-sialyltransferase (sialyltransferase 8E): ST8SIA5.
  Lactosylceramide <=> Lactosylceramide sulfate. 3'-Phosphoadenylyl sulfate + Lactosylceramide <=> Adenosine 3',5'-bisphosphate + Lactosylceramide sulfate (R12960, EC 2.8.2.11). Catalysed by galactosylceramide sulfotransferase: GAL3ST1.
  Lactosylceramide sulfate <=> Gangliotriaosylceramide-II3 sulfate. UDP-N-acetyl-D-galactosamine + Lactosylceramide sulfate <=> UDP + Gangliotriaosylceramide-II3 sulfate (R12962, EC 2.4.1.92). Catalysed by (N-Acetylneuraminyl)-galactosylglucosylceramide N-acetylgalactosaminyltransferase: B4GALNT1.
  Lactosylceramide sulfate <=> Gangliotriaosylceramide-II3 sulfate. Gangliotriaosylceramide-II3 sulfate + H2O <=> Lactosylceramide sulfate + N-Acetyl-D-galactosamine (R12963, EC 3.2.1.52). Catalysed by hexosaminidase: HEXA, HEXB.
  Lactosylceramide <=> Lactosylceramide sulfate. Lactosylceramide sulfate + H2O <=> Lactosylceramide + Sulfate (R12961, EC 3.1.6.8). Catalysed by arylsulfatase A: ARSA.
  Glutathione <=> Cys-Gly. Glutathione + H2O <=> Cys-Gly + L-Glutamate (R00494, EC 3.4.19.13). Catalysed by gamma-glutamyltranspeptidase / glutathione hydrolase: GGT6 (119040155), GGT7 (119063325); gamma-glutamyltranspeptidase / glutathione hydrolase / leukotriene-C4 hydrolase: GGT5 (119059224), GGT1 (119059225).
  Cys-Gly <=> Glycine + L-Cysteine. Cys-Gly + H2O <=> L-Cysteine + Glycine (R00899, EC 3.4.11.1, 3.4.11.2). Catalysed by aminopeptidase N: ANPEP (119049095); cytosol aminopeptidase: LAP3 (119039908).
  Glutathione <=> (5-L-Glutamyl)-L-amino acid. Glutathione + L-Amino acid <=> Cys-Gly + (5-L-Glutamyl)-L-amino acid (R01262, EC 2.3.2.2). Catalysed by gamma-glutamyltranspeptidase / glutathione hydrolase: GGT6, GGT7; gamma-glutamyltranspeptidase / glutathione hydrolase / leukotriene-C4 hydrolase: GGT5, GGT1.
  (5-L-Glutamyl)-L-amino acid <=> 5-Oxoproline. (5-L-Glutamyl)-L-amino acid <=> 5-Oxoproline + L-Amino acid (R03749, EC 4.3.2.9). Catalysed by gamma-glutamylcyclotransferase: GGCT.
  Glutathione <=> R-S-Glutathione. RX + Glutathione <=> Halide + R-S-Glutathione (R03522, EC 2.5.1.18). Catalysed by glutathione S-transferase: MGST2 (119034965), 119038198, 119038509, 119039311, 119041343, 119041344, MGST1 (119042793), 119042872, 119043286, 119044181, 119054553, GSTM4 (119054555), GSTM3 (119054565), 119055852, 119059001, 119059190, 119059191, 119059193, 119059228, 119059627, GSTO1 (119059706), GSTA4 (119059742), 119059743, 119059745, 119059996, 119062912, MGST3 (119065408); prostaglandin-H2 D-isomerase / glutathione transferase: HPGDS (119045375); glutathione S-transferase kappa 1: 119036421, GSTK1 (119038301); glutathione S-transferase P: 119041910, GSTP1 (119041911); glutathione transferase: LANCL1 (119064332).
  R-S-Glutathione <=> R-S-Cysteinylglycine. R-S-Glutathione + H2O <=> R-S-Cysteinylglycine + L-Glutamate (R03916, EC 2.3.2.2). Catalysed by gamma-glutamyltranspeptidase / glutathione hydrolase: GGT6, GGT7; gamma-glutamyltranspeptidase / glutathione hydrolase / leukotriene-C4 hydrolase: GGT5, GGT1.
  R-S-Cysteinylglycine <=> S-Substituted L-cysteine. R-S-Cysteinylglycine + H2O <=> S-Substituted L-cysteine + Glycine (R04951, EC 3.4.11.1, 3.4.11.2). Catalysed by aminopeptidase N: ANPEP; cytosol aminopeptidase: LAP3.
  S-Substituted L-cysteine <=> S-Substituted N-acetyl-L-cysteine. Acetyl-CoA + S-Substituted L-cysteine <=> CoA + S-Substituted N-acetyl-L-cysteine (R04950, EC 2.3.1.80). Catalysed by N-acetyltransferase 8: NAT8 (119038406).
  Glutathione disulfide <=> Glutathione. 2 Glutathione + NADP+ <=> Glutathione disulfide + NADPH + H+ (R00115, EC 1.8.1.7). Catalysed by glutathione reductase (NADPH): GSR (119036909).
  Glutathione <=> 5-Oxoproline + Cys-Gly. Glutathione <=> Cys-Gly + 5-Oxoproline (R11861, EC 4.3.2.7). Catalysed by glutathione-specific gamma-glutamylcyclotransferase: CHAC2 (119058949), CHAC1 (119061243).
  Glutathione disulfide <=> Glutathione. Hydrogen peroxide + 2 Glutathione <=> Glutathione disulfide + 2 H2O (R00274, EC 1.11.1.9). Catalysed by glutathione peroxidase: GPX2 (119034783), GPX1 (119036698), GPX8 (119049189), GPX3 (119057972), GPX7 (119058863).
  Glutathione disulfide <=> Glutathione. Insulin + 2 Glutathione <=> Reduced insulin + Glutathione disulfide (R02824, EC 1.8.4.2). Catalysed by protein-disulfide reductase (glutathione): TXNDC12 (119058853).
  Glutathione disulfide <=> Glutathione. Lipid hydroperoxide + 2 Glutathione <=> Lipid + Glutathione disulfide + 2 H2O (R03167, EC 1.11.1.12). Catalysed by phospholipid-hydroperoxide glutathione peroxidase: GPX4 (119044584).
  Glutathione disulfide <=> Glutathione. Protein dithiol + Glutathione disulfide <=> Protein disulfide + 2 Glutathione (R03915, EC 1.8.4.2). Catalysed by protein-disulfide reductase (glutathione): TXNDC12.
  Glutathione disulfide <=> Glutathione. 2 Glutathione + ROOH <=> Glutathione disulfide + H2O + ROH (R12578, EC 1.11.1.27). Catalysed by peroxiredoxin 6: PRDX6.
